One subsystem of CG (cumbof/muODE), a genome-scale metabolic model of an organism or community that the file does not name: 8 reactions and 6 genes.

1. sn-Glycerol-3-phosphate:NAD+ 2-oxidoreductase, EC 1.1.1.94
   H+ + NADH + Glycerone-phosphate → NAD + Glycerol-3-phosphate  (cytosol)
   Genes: CP102272_1_2877
   KEGG R00842; MetaNetX MNXR99876

2. sn-Glycerol-3-phosphate:NADP+ 2-oxidoreductase, EC 1.1.1.94
   H+ + NADPH + Glycerone-phosphate → NADP + Glycerol-3-phosphate  (cytosol)
   Genes: CP102272_1_2877
   KEGG R00844; MetaNetX MNXR99877

3. ATP:alpha-D-glucose-1-phosphate adenylyltransferase, EC 2.7.7.27
   ATP + Glucose-1-phosphate ⇌ PPi + ADPglucose  (cytosol)
   Genes: CP102272_1_250 or CP102272_1_251
   KEGG R00948; MetaNetX MNXR100243

4. alpha-D-Glucose 1-phosphate 1,6-phosphomutase, EC 5.4.2.2
   Glucose-1-phosphate ⇌ D-glucose-6-phosphate  (cytosol)
   Genes: CP102272_1_4811 or CP102272_1_4880
   KEGG R08639; MetaNetX MNXR102548

5. D-Ribose 1,5-phosphomutase, EC 5.4.2.7
   Ribose 1-phosphate ⇌ ribose-5-phosphate  (cytosol)
   Genes: CP102272_1_1516 or CP102272_1_4811 or CP102272_1_4880
   MetaNetX MNXR106810

6. alpha-D-Hexose 1-phosphate 1,6-phosphomutase, EC 5.4.2.2
   alpha-D-Hexose 1-phosphate ⇌ alpha-D-Hexose 6-phosphate  (cytosol)
   Genes: CP102272_1_4811 or CP102272_1_4880
   KEGG R03319; MetaNetX MNXR108091

7. alpha-D-glucose 1,6-phosphomutase, EC 5.4.2.2
   Glucose-1-phosphate ⇌ beta-D-Glucose 6-phosphate  (cytosol)
   Genes: CP102272_1_4811 or CP102272_1_4880

8. D-Ribose 1,5-phosphomutase, EC 5.4.2.7
   Ribose 1-phosphate ⇌ alpha-D-Ribose 5-phosphate  (cytosol)
   Genes: CP102272_1_1516 or CP102272_1_4811 or CP102272_1_4880

Genes: CP102272_1_2877, CP102272_1_250, CP102272_1_251, CP102272_1_4811, CP102272_1_4880, CP102272_1_1516

Subsystem: glucosylglycerol biosynthesis